Gut microbiome atlas model msp_0364: Transport
Organism: Intestinimonas butyriciproducens (metagenomic species pangenome msp_0364)
164 reactions.
The model file names no subsystems; reactions are grouped by the subsystem or pathway that their identifiers have in BiGG, VMH, KEGG or MetaCyc, so a group may be only a fragment of its pathway.

- Cl- [boundary] ⇌ Cl- [cytosol]. t_Cl, no gene assigned.
- Sulfate [boundary] ⇌ Sulfate [cytosol]. t_Sulfate, no gene assigned.
- Cu2+ [boundary] ⇌ Cu2+ [cytosol]. t_Cu2+, no gene assigned.
- Mg [boundary] ⇌ Mg [cytosol]. t_Mg, no gene assigned.
- Ca2+ [boundary] ⇌ Ca2+ [cytosol]. t_Ca2+, no gene assigned.
- NH3 [boundary] ⇌ NH3 [cytosol]. t_NH3, no gene assigned.
- H2O [boundary] ⇌ H2O [cytosol]. t_H2O, no gene assigned.
- Biomass [boundary] ⇌ Biomass [cytosol]. t_Biomass, no gene assigned.
- Butyrate [boundary] ⇌ Butyrate [cytosol]. t_Butyrate, no gene assigned.
- D-Lactate [boundary] ⇌ D-Lactate [cytosol]. t_D-Lactate, no gene assigned.
- Ethanol [boundary] ⇌ Ethanol [cytosol]. t_Ethanol, no gene assigned.
- Formate [boundary] ⇌ Formate [cytosol]. t_Formate, no gene assigned.
- H2 [boundary] ⇌ H2 [cytosol]. t_H2, no gene assigned.
- L-Lactate [boundary] ⇌ L-Lactate [cytosol]. t_L-Lactate, no gene assigned.
- Nitrite [boundary] ⇌ Nitrite [cytosol]. t_Nitrite, no gene assigned.
- Phosphate [boundary] ⇌ Phosphate [cytosol]. t_Phosphate, no gene assigned.
- Propionate [boundary] ⇌ Propionate [cytosol]. t_Propionate, no gene assigned.
- O2 [boundary] ⇌ O2 [cytosol]. t_O2, no gene assigned.
- D-Glucose [boundary] ⇌ D-Glucose [cytosol]. t_D-Glucose, no gene assigned.
- CO2 [boundary] ⇌ CO2 [cytosol]. t_CO2, no gene assigned.
- Acetate [boundary] ⇌ Acetate [cytosol]. t_Acetate, no gene assigned.
- Succinate [boundary] ⇌ Succinate [cytosol]. t_Succinate, no gene assigned.
- (S,S)-2,3-Butanediol [boundary] ⇌ (S,S)-2,3-Butanediol [cytosol]. t_(S,S)-2,3-Butanediol, no gene assigned.
- H2S [boundary] ⇌ H2S [cytosol]. t_H2S, no gene assigned.
- Fe2+ [boundary] ⇌ Fe2+ [cytosol]. t_Fe2, no gene assigned.
- fe3 [boundary] ⇌ fe3 [cytosol]. t_fe3, no gene assigned.
- Acetaldehyde [boundary] ⇌ Acetaldehyde [cytosol]. t_Acetaldehyde, no gene assigned.
- Adenosine [boundary] ⇌ Adenosine [cytosol]. t_Adenosine, no gene assigned.
- Allantoin [boundary] ⇌ Allantoin [cytosol]. t_Allantoin, no gene assigned.
- AMP [boundary] ⇌ AMP [cytosol]. t_AMP, no gene assigned.
- Amylotriose [boundary] ⇌ Amylotriose [cytosol]. t_Amylotriose, no gene assigned.
- BIOT [boundary] ⇌ BIOT [cytosol]. t_BIOT, no gene assigned.
- Choline [boundary] ⇌ Choline [cytosol]. t_Choline, no gene assigned.
- Cytidine [boundary] ⇌ Cytidine [cytosol]. t_Cytidine, no gene assigned.
- Cytosine [boundary] ⇌ Cytosine [cytosol]. t_Cytosine, no gene assigned.
- D-Alanine [boundary] ⇌ D-Alanine [cytosol]. t_DAlanine, no gene assigned.
- Deoxyadenosine [boundary] ⇌ Deoxyadenosine [cytosol]. t_Deoxyadenosine, no gene assigned.
- Deoxycytidine [boundary] ⇌ Deoxycytidine [cytosol]. t_Deoxycytidine, no gene assigned.
- Deoxyguanosine [boundary] ⇌ Deoxyguanosine [cytosol]. t_Deoxyguanosine, no gene assigned.
- Deoxyinosine [boundary] ⇌ Deoxyinosine [cytosol]. t_Deoxyinosine, no gene assigned.
- Deoxyuridine [boundary] ⇌ Deoxyuridine [cytosol]. t_Deoxyuridine, no gene assigned.
- D-Ribose [boundary] ⇌ D-Ribose [cytosol]. t_DRibose, no gene assigned.
- D-Serine [boundary] ⇌ D-Serine [cytosol]. t_DSerine, no gene assigned.
- GLUM [boundary] ⇌ GLUM [cytosol]. t_GLUM, no gene assigned.
- Glycerol [boundary] ⇌ Glycerol [cytosol]. t_Glycerol, no gene assigned.
- GSH [boundary] ⇌ GSH [cytosol]. t_GSH, no gene assigned.
- Guanine [boundary] ⇌ Guanine [cytosol]. t_Guanine, no gene assigned.
- H2S2O3 [boundary] ⇌ H2S2O3 [cytosol]. t_H2S2O3, no gene assigned.
- Heme [boundary] ⇌ Heme [cytosol]. t_Heme, no gene assigned.
- Homocysteine [boundary] ⇌ Homocysteine [cytosol]. t_Homocysteine, no gene assigned.
- HYXN [boundary] ⇌ HYXN [cytosol]. t_HYXN, no gene assigned.
- Inosine [boundary] ⇌ Inosine [cytosol]. t_Inosine, no gene assigned.
- LACT [boundary] ⇌ LACT [cytosol]. t_LACT, no gene assigned.
- L-Alanine [boundary] ⇌ L-Alanine [cytosol]. t_LAlanine, no gene assigned.
- L-Arabinose [boundary] ⇌ L-Arabinose [cytosol]. t_LArabinose, no gene assigned.
- L-Arginine [boundary] ⇌ L-Arginine [cytosol]. t_LArginine, no gene assigned.
- L-Asparagine [boundary] ⇌ L-Asparagine [cytosol]. t_LAsparagine, no gene assigned.
- L-Aspartate [boundary] ⇌ L-Aspartate [cytosol]. t_LAspartate, no gene assigned.
- L-Cysteine [boundary] ⇌ L-Cysteine [cytosol]. t_LCysteine, no gene assigned.
- L-Glutamate [boundary] ⇌ L-Glutamate [cytosol]. t_LGlutamate, no gene assigned.
- L-Glutamine [boundary] ⇌ L-Glutamine [cytosol]. t_LGlutamine, no gene assigned.
- L-Histidine [boundary] ⇌ L-Histidine [cytosol]. t_LHistidine, no gene assigned.
- L-Inositol [boundary] ⇌ L-Inositol [cytosol]. t_LInositol, no gene assigned.
- L-Isoleucine [boundary] ⇌ L-Isoleucine [cytosol]. t_LIsoleucine, no gene assigned.
- L-Leucine [boundary] ⇌ L-Leucine [cytosol]. t_LLeucine, no gene assigned.
- L-Lysine [boundary] ⇌ L-Lysine [cytosol]. t_LLysine, no gene assigned.
- L-Methionine [boundary] ⇌ L-Methionine [cytosol]. t_LMethionine, no gene assigned.
- L-Phenylalanine [boundary] ⇌ L-Phenylalanine [cytosol]. t_LPhenylalanine, no gene assigned.
- L-Threonine [boundary] ⇌ L-Threonine [cytosol]. t_LThreonine, no gene assigned.
- L-Tryptophan [boundary] ⇌ L-Tryptophan [cytosol]. t_LTryptophan, no gene assigned.
- L-Tyrosine [boundary] ⇌ L-Tyrosine [cytosol]. t_LTyrosine, no gene assigned.
- L-Valine [boundary] ⇌ L-Valine [cytosol]. t_LValine, no gene assigned.
- Maltose [boundary] ⇌ Maltose [cytosol]. t_Maltose, no gene assigned.
- Niacin [boundary] ⇌ Niacin [cytosol]. t_Niacin, no gene assigned.
- Ornithine [boundary] ⇌ Ornithine [cytosol]. t_Ornithine, no gene assigned.
- PPi [boundary] ⇌ PPi [cytosol]. t_PPi, no gene assigned.
- Pyridoxol [boundary] ⇌ Pyridoxol [cytosol]. t_Pyridoxol, no gene assigned.
- XAN [boundary] ⇌ XAN [cytosol]. t_XAN, no gene assigned.
- (R)-3-Hydroxybutanoate [boundary] ⇌ (R)-3-Hydroxybutanoate [cytosol]. t_(R)3Hydroxybutanoate, no gene assigned.
- 5'-Deoxyadenosine [boundary] ⇌ 5'-Deoxyadenosine [cytosol]. t_5Deoxyadenosine, no gene assigned.
- Acetoacetate [boundary] ⇌ Acetoacetate [cytosol]. t_Acetoacetate, no gene assigned.
- Calomide [boundary] ⇌ Calomide [cytosol]. t_Calomide, no gene assigned.
- Cbl [boundary] ⇌ Cbl [cytosol]. t_Cbl, no gene assigned.
- Citrate [boundary] ⇌ Citrate [cytosol]. t_Citrate, no gene assigned.
- Cys-Gly [boundary] ⇌ Cys-Gly [cytosol]. t_CysGly, no gene assigned.
- Glycine [boundary] ⇌ Glycine [cytosol]. t_Glycine, no gene assigned.
- Glycolaldehyde [boundary] ⇌ Glycolaldehyde [cytosol]. t_Glycolaldehyde, no gene assigned.
- L-Proline [boundary] ⇌ L-Proline [cytosol]. t_LProline, no gene assigned.
- Maltohexaose [boundary] ⇌ Maltohexaose [cytosol]. t_Maltohexaose, no gene assigned.
- Methanol [boundary] ⇌ Methanol [cytosol]. t_Methanol, no gene assigned.
- N-Acetyl-D-glucosamine [boundary] ⇌ N-Acetyl-D-glucosamine [cytosol]. t_NAcetylDglucosamine, no gene assigned.
- PM [boundary] ⇌ PM [cytosol]. t_PM, no gene assigned.
- Putrescine [boundary] ⇌ Putrescine [cytosol]. t_Putrescine, no gene assigned.
- Pyridoxal [boundary] ⇌ Pyridoxal [cytosol]. t_Pyridoxal, no gene assigned.
- Riboflavin [boundary] ⇌ Riboflavin [cytosol]. t_Riboflavin, no gene assigned.
- Sorbitol [boundary] ⇌ Sorbitol [cytosol]. t_Sorbitol, no gene assigned.
- Spermidine [boundary] ⇌ Spermidine [cytosol]. t_Spermidine, no gene assigned.
- Sucrose [boundary] ⇌ Sucrose [cytosol]. t_Sucrose, no gene assigned.
- Taurine [boundary] ⇌ Taurine [cytosol]. t_Taurine, no gene assigned.
- Thiamin [boundary] ⇌ Thiamin [cytosol]. t_Thiamin, no gene assigned.
- Thymidine [boundary] ⇌ Thymidine [cytosol]. t_Thymidine, no gene assigned.
- Thyminose [boundary] ⇌ Thyminose [cytosol]. t_Thyminose, no gene assigned.
- Tryptamine [boundary] ⇌ Tryptamine [cytosol]. t_Tryptamine, no gene assigned.
- Tyramine [boundary] ⇌ Tyramine [cytosol]. t_Tyramine, no gene assigned.
- Uracil [boundary] ⇌ Uracil [cytosol]. t_Uracil, no gene assigned.
- Uridine [boundary] ⇌ Uridine [cytosol]. t_Uridine, no gene assigned.
- Mn2+ [boundary] ⇌ Mn2+ [cytosol]. t_Mn2+, no gene assigned.
- Formaldehyde [boundary] ⇌ Formaldehyde [cytosol]. t_Formaldehyde, no gene assigned.
- Fumarate [boundary] ⇌ Fumarate [cytosol]. t_Fumarate, no gene assigned.
- Oxidized glutathione [boundary] ⇌ Oxidized glutathione [cytosol]. t_Oxidized glutathione, no gene assigned.
- Adenine [boundary] ⇌ Adenine [cytosol]. t_Adenine, no gene assigned.
- Nicotinamide [boundary] ⇌ Nicotinamide [cytosol]. t_Nicotinamide, no gene assigned.
- 4-Hydroxybenzoate [boundary] ⇌ 4-Hydroxybenzoate [cytosol]. t_4-Hydroxybenzoate, no gene assigned.
- Co2+ [boundary] ⇌ Co2+ [cytosol]. t_Co2+, no gene assigned.
- D-Glutamate [boundary] ⇌ D-Glutamate [cytosol]. t_D-Glutamate, no gene assigned.
- Chorismate [boundary] ⇌ Chorismate [cytosol]. t_Chorismate, no gene assigned.
- Folate [boundary] ⇌ Folate [cytosol]. t_Folate, no gene assigned.
- N-Acetyl-D-mannosamine [boundary] ⇌ N-Acetyl-D-mannosamine [cytosol]. t_N-Acetyl-D-mannosamine, no gene assigned.
- Siroheme [boundary] ⇌ Siroheme [cytosol]. t_Siroheme, no gene assigned.
- Menaquinone 7 [boundary] ⇌ Menaquinone 7 [cytosol]. t_Menaquinone 7, no gene assigned.
- NADH [cytosol] + 5 H+ [cytosol] + Menaquinone 7 [cytosol] → NAD [cytosol] + mql7 [cytosol] + 4 H+ [extracellularC]. NADH dehydrogenase (menaquinone-7 & 4 protons) (EC 1.6.5.3), no gene assigned.
- H+ [cytosol] + 2 Cytochrome c3+ [cytosol] + mql7 [cytosol] → 2 Cytochrome c2+ [cytosol] + Menaquinone 7 [cytosol] + 3 H+ [extracellularC]. cytochrome-c reductase (menaquinol 7: 3 protons) (EC 1.10.2.2), no gene assigned.
- 2 Cytochrome c2+ [cytosol] + 2 H+ [extracellular] + H2O2 [extracellular] → 2 Cytochrome c3+ [cytosol] + 2 H2O [extracellular]. cytochrome-c peroxidase (EC 1.11.1.5), no gene assigned.
- 2 H+ [cytosol] + 2 Cytochrome c3+ [cytosol] + Ubiquinol-8 [cytosol] → 2 Cytochrome c2+ [cytosol] + Ubiquinone-8 [cytosol] + 4 H+ [extracellularC]. cytochrome-c reductase (ubiquinol8: 4 protons translocated) (EC 1.10.2.2), no gene assigned.
- 1.5 H+ [cytosol] + 2 Cytochrome c3+ [cytosol] + Ubiquinol-6 [cytosol] → 2 Cytochrome c2+ [cytosol] + Ubiquinone-6 [cytosol] + 3.5 H+ [extracellularC]. ubiquinol-6 cytochrome c reductase, no gene assigned.
- NADH [cytosol] + 3 H+ [cytosol] + Menaquinone 7 [cytosol] → NAD [cytosol] + mql7 [cytosol] + 2 H+ [extracellularC]. NADH dehydrogenase (Menaquinone 7 & 2 protons), no gene assigned.
- 2-Demethylmenaquinone 8 [boundary] ⇌ 2-Demethylmenaquinone 8 [cytosol]. t_2-Demethylmenaquinone 8, no gene assigned.
- NADH [cytosol] + 2-Demethylmenaquinone 8 [cytosol] + H+ [extracellularC] → NAD [cytosol] + 2-Demethylmenaquinol 8 [cytosol]. NADH dehydrogenase (demethylmenaquinone-8 & 3 protons) (periplasm) (EC 1.6.5.3), no gene assigned.
- NADH [cytosol] + 3.8 H+ [cytosol] + 2-Demethylmenaquinone 8 [cytosol] → NAD [cytosol] + 2-Demethylmenaquinol 8 [cytosol] + 2.8 H+ [extracellularC]. NADH dehydrogenase (demethylmenaquinone-8 & 2.8 protons) (EC 1.6.5.3), no gene assigned.
- Menaquinone 8 [boundary] ⇌ Menaquinone 8 [cytosol]. t_Menaquinone 8, no gene assigned.
- NADH [cytosol] + 4 H+ [cytosol] + Menaquinone 8 [cytosol] → NAD [cytosol] + Menaquinol 8 [cytosol] + 3 H+ [extracellularC]. NADH dehydrogenase (menaquinone-8 & 3 protons) (periplasm) (EC 1.6.5.3), no gene assigned.
- NADH [cytosol] + 3 H+ [cytosol] + Menaquinone 8 [cytosol] → NAD [cytosol] + Menaquinol 8 [cytosol] + 2 H+ [extracellularC]. NADH dehydrogenase (menaquinone-8 & 2 protons) (EC 1.6.5.3), no gene assigned.
- Ubiquinone-8 [boundary] ⇌ Ubiquinone-8 [cytosol]. t_Ubiquinone-8, no gene assigned.
- 2-Oxobutyrate [boundary] ⇌ 2-Oxobutyrate [cytosol]. t_2-Oxobutyrate, no gene assigned.
- 3MOP [boundary] ⇌ 3MOP [cytosol]. t_3MOP, no gene assigned.
- ABEE [boundary] ⇌ ABEE [cytosol]. t_ABEE, no gene assigned.
- Neu5Ac [boundary] ⇌ Neu5Ac [cytosol]. t_Neu5Ac, no gene assigned.
- Glycerol-3-phosphate [boundary] ⇌ Glycerol-3-phosphate [cytosol]. t_Glycerol-3-phosphate, no gene assigned.
- H+ [boundary] ⇌ H+ [cytosol]. t_H+, no gene assigned.
- indol [boundary] ⇌ indol [cytosol]. t_indol, no gene assigned.
- Nicotinamide ribonucleotide [boundary] ⇌ Nicotinamide ribonucleotide [cytosol]. t_Nicotinamide ribonucleotide, no gene assigned.
- PAN [boundary] ⇌ PAN [cytosol]. t_PAN, no gene assigned.
- Pyridoxal phosphate [boundary] ⇌ Pyridoxal phosphate [cytosol]. t_Pyridoxal phosphate, no gene assigned.
- Zn2+ [boundary] ⇌ Zn2+ [cytosol]. t_Zn2+, no gene assigned.
- 1,2-Diacyl-sn-glycerol dioctadecanoyl [boundary] ⇌ 1,2-Diacyl-sn-glycerol dioctadecanoyl [cytosol]. t_1,2-Diacyl-sn-glycerol dioctadecanoyl, no gene assigned.
- meso-2,6-Diaminopimelate [boundary] ⇌ meso-2,6-Diaminopimelate [cytosol]. t_meso-2,6-Diaminopimelate, no gene assigned.
- L-Serine [boundary] ⇌ L-Serine [cytosol]. t_L-Serine, no gene assigned.
- D-Fructose [boundary] ⇌ D-Fructose [cytosol]. t_D-Fructose, no gene assigned.
- D-Mannose [boundary] ⇌ D-Mannose [cytosol]. t_D-Mannose, no gene assigned.
- Oxalate [boundary] ⇌ Oxalate [cytosol]. t_Oxalate, no gene assigned.
- beta D-Galactose [boundary] ⇌ beta D-Galactose [cytosol]. t_beta D-Galactose, no gene assigned.
- Arabinan [boundary] ⇌ Arabinan [cytosol]. t_Arabinan, no gene assigned.
- Starch [boundary] ⇌ Starch [cytosol]. t_Starch, no gene assigned.
- octanoate [boundary] ⇌ octanoate [cytosol]. t_octanoate, no gene assigned.
- Amylose [boundary] ⇌ Amylose [cytosol]. t_Amylose, no gene assigned.
- Isovaleric acid [boundary] ⇌ Isovaleric acid [cytosol]. t_Isovaleric_acid, no gene assigned.
- H2O2 [boundary] ⇌ H2O2 [cytosol]. t_H2O2, no gene assigned.
- NADH [cytosol] + 4 H+ [cytosol] + Ubiquinone-8 [cytosol] → NAD [cytosol] + Ubiquinol-8 [cytosol] + 3 H+ [extracellularC]. NADH dehydrogenase (ubiquinone-8 & 3 protons) (periplasm) (EC 1.6.5.3), no gene assigned.
- QH2 [cytosol] → Q [cytosol] + 2 H+ [extracellularC]. NADH:ubiquinone oxidoreductase (EC 1.6.5.3, 1.6.99.3), no gene assigned.
- NADH [cytosol] + 5 H+ [cytosol] + Ubiquinone-8 [cytosol] → NAD [cytosol] + Ubiquinol-8 [cytosol] + 4 H+ [extracellularC]. NADH dehydrogenase (ubiquinone-8 & 4 protons) (EC 1.6.5.3), no gene assigned.
- NADH [cytosol] + 5 H+ [cytosol] + methylmenaquinone 7 [cytosol] → NAD [cytosol] + methymenaquinol 7 [cytosol] + 4 H+ [extracellularC]. NADH dehydrogenase (methylmenaquinone-7 & 4 protons) (EC 1.6.5.3), no gene assigned.
- NADH [cytosol] + 4.5 H+ [cytosol] + Ubiquinone-8 [cytosol] → NAD [cytosol] + Ubiquinol-8 [cytosol] + 3.5 H+ [extracellularC]. NADH dehydrogenase (ubiquinone-8 & 3.5 protons) (EC 1.6.5.3), no gene assigned.
- Sulfite [boundary] ⇌ Sulfite [cytosol]. t_Sulfite, no gene assigned.
- N2 [boundary] ⇌ N2 [cytosol]. t_Nitrogen, no gene assigned.